One subsystem of SRR9222249.asm1 (Gibbons-Lab/2021_microbiome_course_data), a genome-scale metabolic model of an organism or community that the file does not name: 16 reactions and 24 genes.
The model file names no subsystems; reactions are grouped by the subsystem or pathway that their identifiers have in BiGG, VMH, KEGG or MetaCyc, so a group may be only a fragment of its pathway.

reaction | equation | compartment | EC | gene rule | PMID
3-sulfino-alanine transaminase (irreversible) | 3-Sulfino-L-alanine + 2-Oxoglutarate + H+ <=> 3-Sulfinopyruvate + L-Glutamate | cytosol | 2.6.1.1 | k141_22_118 or k141_96_191 | -
Alanyl aminopeptidase (cys-gly) | Cys Gly + H2O => L-Cysteine + Glycine | cytosol | 3.4.11.1, 3.4.11.2, 3.4.11.23, 3.4.13.-, 3.4.13.18 | k141_22_55 or k141_65_1 or k141_98_391 or k141_98_448 or (k141_37_158 and k141_58_190) | -
Cysteine Desulfhydrase | L-Cysteine + H2O => Hydrogen sulfide + Ammonium + Pyruvate | cytosol | 4.4.1.1, 4.4.1.28, 4.4.1.8 | k141_74_99 or k141_75_30 or k141_98_374 | -
Cysteine synthase | O-Acetyl-L-serine + Hydrogen sulfide => Acetate + L-Cysteine + H+ | cytosol | 2.5.1.47, 2.5.1.65 | k141_75_30 or k141_98_386 | -
Cysteine transaminase | 2-Oxoglutarate + L-Cysteine => L-Glutamate + Mercaptopyruvate | cytosol | 2.6.1.1, 2.6.1.3 | k141_22_118 or k141_96_191 | -
Cysteine synthase | O-Acetyl-L-serine + Hydrogen sulfide => Acetate + L-Cysteine + H+ | cytosol | 2.5.1.47, 2.5.1.65 | k141_98_386 | -
ASPA2 | 3-Sulfino-L-alanine + 2-Oxoglutarate + H+ => 3-Sulfinopyruvate + L-Glutamate | cytosol | - | k141_96_191 | -
Sulfate adenyltransferase | ATP + GTP + H2O + Sulfate => Adenosine 5'-phosphosulfate + GDP + Phosphate + Diphosphate | cytosol | 2.7.7.4 | k141_98_497 and k141_98_498 | -
Adenylyl-sulfate kinase | Adenosine 5'-phosphosulfate + ATP => ADP + H+ + 3'-Phosphoadenylyl sulfate | cytosol | 2.7.1.25 | k141_98_497 or k141_98_499 or (k141_98_497 and k141_98_498) | -
Phosphoadenylyl-sulfate reductase (thioredoxin) | 3'-Phosphoadenylyl sulfate + Reduced thioredoxin => 2 H+ + Adenosine 3',5'-bisphosphate + Sulfite + Oxidized thioredoxin | cytosol | 1.8.4.8 | k141_56_13 or k141_96_182 | -
3',5'-bisphosphate nucleotidase | H2O + Adenosine 3',5'-bisphosphate => AMP + Phosphate | cytosol | 3.1.3.7, 3.1.3.97 | k141_17_2 or k141_98_501 | -
Sulfite reductase (NADPH2) | 5 H+ + 3 NADPH + Sulfite => 3 H2O + Hydrogen sulfide + 3 NADP+ | cytosol | 1.8.1.2 | k141_21_64 or k141_96_95 | -
Serine O-acetyltransferase | Acetyl-CoA + L-Serine <=> O-Acetyl-L-serine + CoA | cytosol | 2.3.1.30 | k141_30_12 or k141_61_289 or k141_98_313 | -
Cysteine synthase  Thiosulfate | O-Acetyl-L-serine + Reduced thioredoxin + Thiosulfate => Acetate + L-Cysteine + H+ + Sulfite + Oxidized thioredoxin | cytosol | 2.5.1.47, 2.5.1.49, 4.2.99.8 | k141_75_30 or k141_98_386 | -
O-acetyl-L-serine sulfhydrylase | O-Acetyl-L-serine + Thiosulfate => Acetate + S-Sulfo-L-cysteine | cytosol | 2.5.1.47 | k141_74_99 or k141_98_386 | -
S-sulfo-L-cysteine sulfite lyase | 2 Reduced glutathione + S-Sulfo-L-cysteine => L-Cysteine + Oxidized glutathione + H+ + Sulfite | cytosol | - | - | -

Genes: k141_22_118, k141_96_191, k141_98_497, k141_98_499, k141_98_498, k141_75_30, k141_98_386, k141_22_55, k141_65_1, k141_98_391, k141_98_448, k141_37_158, k141_58_190, k141_17_2, k141_98_501, k141_74_99, k141_98_374, k141_56_13, k141_96_182, k141_30_12, k141_61_289, k141_98_313, k141_21_64, k141_96_95

Subsystem: Cysteine Metabolism